Cysteine and methionine metabolism in Magnetococcus marinus MC-1
Subsystem of KBase model GCF_000014865.1, a genome-scale metabolic model of Magnetococcus marinus MC-1. It holds 14 reactions and 14 genes.
The model file names no subsystems; reactions are grouped by the subsystem or pathway that their identifiers have in BiGG, VMH, KEGG or MetaCyc, so a group may be only a fragment of its pathway.

reaction | equation | compartment | EC | gene rule | PMID
rxn00423_c0: acetyl-CoA:L-serine O-acetyltransferase | Acetyl-CoA + L-Serine => CoA + O-Acetyl-L-serine | cytosol | 2.3.1.30 | MMC1_RS15705 | -
rxn00649_c0: O3-acetyl-L-serine:hydrogen-sulfide 2-amino-2-carboxyethyltransferase | H2S + O-Acetyl-L-serine => Acetate + L-Cysteine | cytosol | 2.5.1.47, 2.5.1.65 | MMC1_RS17485 or MMC1_RS10760 | -
rxn05957_c0: O4-succinyl-L-homoserine:hydrogen sulfide S-(3-amino-3-carboxypropyl)transferase | H2S + O-Succinyl-L-homoserine => Succinate + Homocysteine | cytosol | 2.5.1.-, 2.5.1.48 | MMC1_RS09295 | -
rxn00693_c0: 5-Methyltetrahydrofolate:L-homocysteine S-methyltransferase | Homocysteine + 5-Methyltetrahydrofolate <=> L-Methionine + Tetrahydrofolate | cytosol | 2.1.1.13 | MMC1_RS18975 | -
rxn00126_c0: ATP:L-methionine S-adenosyltransferase | H2O + ATP + L-Methionine => Phosphate + PPi + S-Adenosyl-L-methionine + H+ | cytosol | 2.5.1.6 | MMC1_RS17045 | -
rxn00127_c0: S-adenosyl-L-methionine carboxy-lyase [(5-deoxy-5-adenosyl)(3-aminopropyl)methylsulfonium-forming] | S-Adenosyl-L-methionine + H+ => CO2 + S-Adenosylmethioninamine | cytosol | 4.1.1.50 | MMC1_RS16275 | -
rxn01406_c0: S-Adenosylmethioninamine:putrescine 3-aminopropyltransferase | Putrescine + S-Adenosylmethioninamine => H+ + 5-Methylthioadenosine + Spermidine | cytosol | 2.5.1.16 | MMC1_RS16240 | -
rxn01022_c0: S-methyl-5'-thioadenosine:phosphate S-methyl-5-thio-alpha-D-ribosyl-transferase | Phosphate + 5-Methylthioadenosine <=> Adenine + methylthioribose-1-phosphate | cytosol | 2.4.2.28 | MMC1_RS09645 | -
rxn03057_c0: 5-Methylthio-5-deoxy-D-ribose-1-phosphate ketol-isomerase | methylthioribose-1-phosphate <=> methylthioribulose-1-phosphate | cytosol | 5.3.1.23 | MMC1_RS09960 | -
rxn06077_c0: L-methionine:oxidized-thioredoxin S-oxidoreductase | H2O + L-Methionine + trdox <=> L-Methionine S-oxide + trdrd | cytosol | 1.8.4.13, 1.8.4.14 | MMC1_RS11780 | -
rxn06078_c0: O-acetyl-L-homoserine acetate-lyase (L-homocysteine forming) | H2S2O3 + O-Acetyl-L-homoserine + trdrd => Acetate + H+ + Sulfite + Homocysteine + trdox | cytosol | - | MMC1_RS09940 and MMC1_RS09295 | -
rxn00141_c0: S-Adenosyl-L-homocysteine hydrolase | H2O + S-Adenosyl-homocysteine <=> Homocysteine + Adenosine | cytosol | 3.3.1.1 | MMC1_RS17040 | -
rxn01303_c0: Acetyl-CoA:L-homoserine O-acetyltransferase | Acetyl-CoA + L-Homoserine => CoA + O-Acetyl-L-homoserine | cytosol | 2.3.1.31 | MMC1_RS16340 | -
rxn00952_c0: O-acetyl-L-homoserine:hydrogen sulfide S-(3-amino-3-carboxypropyl)transferase | H2S + O-Acetyl-L-homoserine => Acetate + Homocysteine | cytosol | 2.5.1.49, 4.2.99.10 | MMC1_RS09940 and MMC1_RS09295 | -

Genes: MMC1_RS15705, MMC1_RS17485, MMC1_RS10760, MMC1_RS09960, MMC1_RS09645, MMC1_RS09295, MMC1_RS09940, MMC1_RS17045, MMC1_RS11780, MMC1_RS16340, MMC1_RS18975, MMC1_RS16240, MMC1_RS17040, MMC1_RS16275